pyruvate fermentation to butanoate in an organism or community that the file does not name
Subsystem of GCA_900475675.1 (dienerlab/2026_strain_course), a genome-scale metabolic model of an organism or community that the file does not name. It holds 22 reactions.

reaction | equation | compartment | EC | gene rule | PMID
Succinyl-CoA:acetyl-CoA C-acyltransferase | CoA + 3-Oxoadipyl-CoA -> Acetyl-CoA + Succinyl-CoA | cytosol | 2.3.1.16, 2.3.1.9 | - | -
Acetyl-CoA:acetyl-CoA C-acetyltransferase | 2 Acetyl-CoA <-> CoA + Acetoacetyl-CoA | cytosol | 2.3.1.16, 2.3.1.9 | - | -
acetyl-CoA:propanoyl-CoA 2-C-acetyltransferase | Acetyl-CoA + Propionyl-CoA <-> CoA + 2-Methylacetoacetyl-CoA | cytosol | 2.3.1.16, 2.3.1.9 | - | -
butanoyl-CoA:acetyl-CoA C-butanoyltransferase | Acetyl-CoA + Butyryl-CoA <-> CoA + 3-Oxohexanoyl-CoA | cytosol | 2.3.1.16, 2.3.1.9 | - | -
Octanoyl-CoA:acetyl-CoA C-acyltransferase | Acetyl-CoA + Octanoyl-CoA <-> CoA + 3-Oxodecanoyl-CoA | cytosol | 2.3.1.16, 2.3.1.9 | - | -
myristoyl-CoA:acetylCoA C-myristoyltransferase | Acetyl-CoA + Myristoyl-CoA <-> CoA + 3-Oxopalmitoyl-CoA | cytosol | 2.3.1.16, 2.3.1.9 | - | -
Decanoyl-CoA:acetyl-CoA C-acyltransferase | Acetyl-CoA + Decanoyl-CoA <-> CoA + 3-Oxododecanoyl-CoA | cytosol | 2.3.1.16, 2.3.1.9 | - | -
Hexanoyl-CoA:acetyl-CoA C-acyltransferase | Acetyl-CoA + Hexanoyl-CoA <-> CoA + 3-Oxooctanoyl-CoA | cytosol | 2.3.1.16, 2.3.1.9 | - | -
rxn03796 | CoA + Benzoyl acetyl-CoA <-> H+ + Acetyl-CoA + Benzoyl-CoA | cytosol | 2.3.1.16, 2.3.1.9 | - | -
Acyl-CoA:acetyl-CoA C-acyltransferase | Acetyl-CoA + Acyl-CoA <-> CoA + 3-Oxoacyl-CoA | cytosol | 2.3.1.16, 2.3.1.9 | - | -
Lauroyl-CoA:acetyl-CoA C-acyltransferase | Acetyl-CoA + Lauroyl-CoA <-> CoA + 3-Oxotetradecanoyl-CoA | cytosol | 2.3.1.16, 2.3.1.9 | - | -
rxn07681 | Acetyl-CoA + OPC6-CoA <-> CoA + 3-Oxo-OPC8-CoA | cytosol | 2.3.1.16, 2.3.1.9 | - | -
rxn07685 | Acetyl-CoA + OPC4-CoA <-> CoA + 3-Oxo-OPC6-CoA | cytosol | 2.3.1.16, 2.3.1.9 | - | -
rxn07689 | Acetyl-CoA + (+)-7-Isojasmonic acid CoA <-> CoA + 3-Oxo-OPC4-CoA | cytosol | 2.3.1.16, 2.3.1.9 | - | -
rxn07727 | Acetyl-CoA + (4Z,7Z,10Z,13Z,16Z,19Z)-Docosahexaenoyl-CoA <-> CoA + (6Z,9Z,12Z,15Z,18Z,21Z)-3-Oxotetracosahexa-6,9,12,15,18,21-enoyl-CoA | cytosol | 2.3.1.16, 2.3.1.9 | - | -
rxn07743 | Acetyl-CoA + (4Z,7Z,10Z,13Z,16Z)-Docosapentaenoyl-CoA <-> CoA + (6Z,9Z,12Z,15Z,18Z)-3-Oxotetracosapenta-6,9,12,15,18-enoyl-CoA | cytosol | 2.3.1.16, 2.3.1.9 | - | -
7-methyl-3-oxo-6-octenoyl-CoA:acetyl-CoA C-acyltransferase | CoA + 7-Methyl-3-oxo-6-octenoyl-CoA <-> Acetyl-CoA + 5-Methylhex-4-enoyl-CoA | cytosol | 2.3.1.16, 2.3.1.9 | - | -
3-methylcrotonyl-CoA:acetyl-CoA C-acyltransferase | CoA + 5-Methyl-3-oxo-4-hexenoyl-CoA <-> H+ + Acetyl-CoA + Dimethylacryloyl-CoA | cytosol | 2.3.1.16, 2.3.1.9 | - | -
ATP:butanoate 1-phosphotransferase | ATP + Butyrate <-> ADP + Butanoylphosphate | cytosol | 2.7.2.7, 2.7.2.1, 2.7.2.15, 2.7.2.14 | - | -
ATP:branched-chain-fatty-acid 1-phosphotransferase | H+ + ATP + Isobutyrate <-> ADP + 2-Methylpropionyl phosphate | cytosol | 2.7.2.7, 2.7.2.1, 2.7.2.15, 2.7.2.14 | - | -
acetyl-CoA C-acyltransferase, putative / 3-ketoacyl-CoA thiolase, putative | CoA + 3alpha,7alpha-Dihydroxy-5beta-24-oxocholestanoyl-CoA -> Propionyl-CoA + Chenodeoxyglycocholoyl-CoA | cytosol | 2.3.1.16, 2.3.1.9 | - | -
3-ketoacyl-CoA thiolase | CoA + 3-Oxostearoyl-CoA -> H+ + Acetyl-CoA + Palmitoyl-CoA | cytosol | 2.3.1.16, 2.3.1.9 | - | -